AGORA2 Campylobacter coli 2680: Fructose and mannose metabolism
Organism: Campylobacter coli 2680
8 reactions and 7 genes.

reaction | equation | compartment | EC | gene rule | PMID
D-Fructose 1-Phosphate D-Glyceraldehyde-3-Phosphate-Lyase | D-Fructose 1-phosphate <-> Dihydroxyacetone phosphate + D-Glyceraldehyde | cytosol | 4.1.2.13 | CCO111_RS06135 | -
L-fuculose 1-phosphate aldolase | L-Fuculose 1-phosphate <-> Dihydroxyacetone phosphate + (S)-lactaldehyde | cytosol | 4.1.2.17 | - | -
Triokinase | ATP + D-Glyceraldehyde -> ADP + Glyceraldehyde 3-phosphate + H+ | cytosol | 2.7.1.28 | CCO111_RS07650 | -
L-fucose isomerase | L-fucose <-> L-fuculose | cytosol | 5.3.1.25 | - | -
L-fuculokinase | ATP + L-fuculose -> ADP + L-Fuculose 1-phosphate + H+ | cytosol | 2.7.1.51 | - | -
Phosphomannomutase | D-Mannose 1-phosphate <-> D-Mannose 6-phosphate | cytosol | 5.4.2.8 | CCO111_RS02940 | -
salicylaldehyde:NAD+ oxidoreductase | H2O + NAD+ + Salicylaldehyde <-> 2 H+ + NADH + Salicylic acid, o-Hydroxybenzoic acid | cytosol | - | FOC43_RS02545 [WP_002779054.1] or CCO111_RS07130 | -
xylose isomerase | D-glucose <-> D-Fructose | cytosol | 5.3.1.5 | CCO111_RS07525 or WP_002791443.1 | -